Organism: Homo sapiens
Category: Metabolic

## Reactions
1. NADH + Dihydroxyacetone phosphate + Hydrogen Ion => NAD + Glycerol 3-phosphate; catalyst: Glycerol-3-phosphate dehydrogenase [NAD(+)], cytoplasmic (GPD1)
2. Nonadecanoyl-CoA + Glycerol 3-phosphate => Coenzyme A + LPA(19:0/0:0); catalyst: Glycerol-3-phosphate acyltransferase 1, mitochondrial (GPAM)
3. Anteisoheneicosanoyl-CoA + LPA(19:0/0:0) => Coenzyme A + PA(19:0/a-21:0); catalyst: 1-acyl-sn-glycerol-3-phosphate acyltransferase alpha (AGPAT1)
4. Water + PA(19:0/a-21:0) => DG(19:0/a-21:0/0:0) + Phosphate; catalyst: Phosphatidate phosphatase LPIN1 (LPIN1)
5. DG(19:0/a-21:0/0:0) + Isotetradecanoyl-CoA => Coenzyme A + TG(19:0/a-21:0/i-14:0); catalyst: Diacylglycerol O-acyltransferase 1 (DGAT1)

## Linked pathways
Glycolysis via Dihydroxyacetone phosphate

## Proteins
Glycerol-3-phosphate acyltransferase 1, mitochondrial (GPAM, Q9HCL2); Glycerol-3-phosphate dehydrogenase [NAD(+)], cytoplasmic (GPD1, P21695); 1-acyl-sn-glycerol-3-phosphate acyltransferase alpha (AGPAT1, Q99943); Diacylglycerol O-acyltransferase 1 (DGAT1, O75907); Phosphatidate phosphatase LPIN1 (LPIN1, Q14693)

## Metabolites
Anteisoheneicosanoyl-CoA; Coenzyme A; DG(19:0/a-21:0/0:0); Dihydroxyacetone phosphate; Glycerol 3-phosphate; Hydrogen Ion; Isotetradecanoyl-CoA; LPA(19:0/0:0); NAD; NADH; Nonadecanoyl-CoA; PA(19:0/a-21:0); Phosphate; TG(19:0/a-21:0/i-14:0); Water

## Summary
A triglyceride (TG, triacylglycerol, TAG, or triacylglyceride) is an ester derived from glycerol and three fatty acids. Triglycerides are the main constituents of body fat in humans and other animals, as well as vegetable fat. They are also present in the blood to enable the bidirectional transference of adipose fat and blood glucose from the liver, and are a major component of human skin oils. (Wikipedia) De novo biosynthesis of triglycerides is also known as the phosphatidic acid pathway, and it is mainly associated with the liver and adipose tissue. All membrane-localized enzymes are coloured dark green in the image. First, dihydroxyacetone phosphate (or glycerone phosphate) from glycolysis is used by the cytosolic enzyme glycerol-3-phosphate dehydrogenase [NAD(+)] to synthesize sn-glycerol 3-phosphate. Second, the mitochondrial outer membrane enzyme glycerol-3-phosphate acyltransferase esterifies an acyl-group to the sn-1 position of sn-glycerol 3-phosphate to form 1-acyl-sn-glycerol 3-phosphate (lysophosphatidic acid or LPA). The next three steps are localized to the endoplasmic reticulum membrane. The enzyme 1-acyl-sn-glycerol-3-phosphate acyltransferase converts LPA into phosphatidic acid (1,2-diacyl-sn-glycerol 3-phosphate) by esterifying an acyl-group to the sn-2 position of the glycerol backbone. Next, magnesium-dependent phosphatidate phosphatase catalyzes the conversion of phosphatidic acid into diacylglycerol. Last, the enzyme diacylglycerol O-acyltransferase synthesizes triacylglycerol from diacylglycerol and a fatty acyl-CoA.

## References
PMID 18238778, PMID 21873652, PMID 16214399, PMID 8944226, PMID 24549054, PMID 7772607, PMID 14702039, PMID 17974005

Pathway: De Novo Triacylglycerol Biosynthesis TG(19:0/a-21:0/i-14:0) (SMP0033466, PW034368)